Saccharomyces cerevisiae S288c (NBISweden/workshop_omics_integration): Sphingolipid Metabolism
Organism: Saccharomyces cerevisiae S288C
63 reactions and 21 genes.

reaction | equation | compartment | EC | gene rule | PMID
Sphingoid base phosphate phosphatase  sphinganine 1 phosphatase   endoplasmic reticulum | H2O + Sphinganine 1 phosphate => Phosphate + Sphinganine | endoplasmic reticulum | 3.1.3, 3.1.3.-, 3.1.3.4 | LCB3 [YJL134W] or YSR3 [YKR053C] | -
Ceramide 1 synthase  24C   endoplasmic reticular | Sphinganine + Tetracosanoyl CoA n C240CoA => Ceramide 1 Sphinganinen C240 + CoA + H+ | endoplasmic reticulum | - | LAC1 [YKL008C] or LAG1 [YHL003C] or YDC1 [YPL087W] | -
Alkaline ceramidase  ceramide 1   endoplasmic reticulum | Ceramide 1 Sphinganinen C240 + CoA + H+ => Sphinganine + Tetracosanoyl CoA n C240CoA | endoplasmic reticulum | - | YDC1 [YPL087W] | -
Ceramide 1 synthase  26C   endoplasmic reticular | Hexacosanoyl CoA n C260CoA + Sphinganine => Ceramide 1 Sphinganinen C260 + CoA + H+ | endoplasmic reticulum | - | LAC1 [YKL008C] or LAG1 [YHL003C] or YDC1 [YPL087W] | -
Alkaline ceramidase  ceramide 1   endoplasmic reticulum | Ceramide 1 Sphinganinen C260 + CoA + H+ => Hexacosanoyl CoA n C260CoA + Sphinganine | endoplasmic reticulum | - | YDC1 [YPL087W] | -
Ceramide 2 synthase  26C   endoplasmic reticular | Hexacosanoyl CoA n C260CoA + Phytosphingosine => Ceramide 2 Phytosphingosinen C260 + CoA + H+ | endoplasmic reticulum | - | LAC1 [YKL008C] or LAG1 [YHL003C] or YPC1 [YBR183W] | -
Alkaline ceramidase  ceramide 2   endoplasmic reticulum | Ceramide 2 Phytosphingosinen C260 + CoA + H+ => Hexacosanoyl CoA n C260CoA + Phytosphingosine | endoplasmic reticulum | - | YDC1 [YPL087W] or YPC1 [YBR183W] | -
Ceramide 2 synthase  24C   endoplasmic reticular | Phytosphingosine + Tetracosanoyl CoA n C240CoA => Ceramide 2 Phytosphingosinen C240 + CoA + H+ | endoplasmic reticulum | - | LAC1 [YKL008C] or LAG1 [YHL003C] or YPC1 [YBR183W] | -
Alkaline ceramidase  ceramide 2   endoplasmic reticulum | Ceramide 2 Phytosphingosinen C240 + CoA + H+ => Phytosphingosine + Tetracosanoyl CoA n C240CoA | endoplasmic reticulum | - | YDC1 [YPL087W] or YPC1 [YBR183W] | -
Sphingoid base phosphate phosphatase  phytosphingosine 1 phosphate   endoplasmic reticulum | H2O + Phytosphingosine 1 phosphate => Phosphate + Phytosphingosine | endoplasmic reticulum | 3.1.3 | LCB3 [YJL134W] or YSR3 [YKR053C] | -
Serine C palmitoyltransferase | H+ + Palmitoyl-CoA (n-C16:0CoA) + L-Serine => 3 Dehydrosphinganine + CO2 + CoA | cytosol | 2.3.1.50 | LCB1 [YMR296C] and LCB2 [YDR062W] and TSC3 [YBR058C_A] | -
3 Dehydrosphinganine reductase | 3 Dehydrosphinganine + H+ + NADPH => NADP+ + Sphinganine | cytosol | 1.1.1.102 | TSC10 [YBR265W] | -
Ceramide 1 synthase  24C | Sphinganine + Tetracosanoyl CoA n C240CoA => Ceramide 1 Sphinganinen C240 + CoA + H+ | cytosol | - | LAC1 [YKL008C] or LAG1 [YHL003C] | -
Ceramide 1 hydroxylase  24C | Ceramide 1 Sphinganinen C240 + H+ + NADPH + O2 => Ceramide 2 Phytosphingosinen C240 + H2O + NADP+ | cytosol | - | SUR2 [YDR297W] | -
Ceramide 3 synthase  24C | Ceramide 2 Phytosphingosinen C240 + H+ + NADPH + O2 => Ceramide 3 Phytosphingosinen C240OH + H2O + NADP+ | cytosol | - | SCS7 [YMR272C] | -
Inositol phosphorylceramide synthase  ceramide 3  24C   yeast specific | Ceramide 3 Phytosphingosinen C240OH + 0.01 Phosphatidyl 1D myo inositol yeast specific => 0.01 1 2 Diacylglycerol yeast specific + 0.01 Inositol phosphorylceramide ceramide 3 24C yeast specific | cytosol | - | AUR1 [YKL004W] | -
Inositol phosphorylceramide  ceramide 3  24C  phospholipase C | H2O + 0.01 Inositol phosphorylceramide ceramide 3 24C yeast specific => Ceramide 3 Phytosphingosinen C240OH + H+ + 1D-myo-Inositol 1-phosphate | cytosol | - | ISC1 [YER019W] | -
Mannose inositol phosphorylceramide synthase  ceramide 3  24C   yeast specific | GDP-D-mannose + 0.01 Inositol phosphorylceramide ceramide 3 24C yeast specific => GDP + H+ + 0.01 Mannose inositol phosphorylceramide ceramide 3 24C yeast specific | cytosol | - | (CSG2 [YBR036C] and SUR1 [YPL057C]) or (CSG2 [YBR036C] and CSH1 [YBR161W]) | -
Mannose  inositol P 2 ceramide synthase  ceramide 3  24C   yeast specific | 0.01 Mannose inositol phosphorylceramide ceramide 3 24C yeast specific + 0.01 Phosphatidyl 1D myo inositol yeast specific => 0.01 1 2 Diacylglycerol yeast specific + 0.01 Mannose inositol P 2 ceramide ceramide 3 24C yeast specific | cytosol | - | IPT1 [YDR072C] | -
Mannose  inositol P 2 ceramide  ceramide 3  24C  phospholipase C | H2O + 0.01 Mannose inositol P 2 ceramide ceramide 3 24C yeast specific => Ceramide 3 Phytosphingosinen C240OH + H+ + Mannose inositol P 2 | cytosol | - | ISC1 [YER019W] | -
Mannose inositol phosphorylceramide  ceramide 3  24C  phospholipase C | H2O + 0.01 Mannose inositol phosphorylceramide ceramide 3 24C yeast specific => Ceramide 3 Phytosphingosinen C240OH + H+ + Mannose 1D myo Inositol 1 phosphate | cytosol | - | ISC1 [YER019W] | -
Inositol phosphorylceramide synthase  ceramide 2  24C   yeast specific | Ceramide 2 Phytosphingosinen C240 + 0.01 Phosphatidyl 1D myo inositol yeast specific => 0.01 1 2 Diacylglycerol yeast specific + 0.01 Inositol phosphorylceramide ceramide 2 24C yeast specific | cytosol | - | AUR1 [YKL004W] | -
Inositol phosphorylceramide  ceramide 2  24C  phospholipase C | H2O + 0.01 Inositol phosphorylceramide ceramide 2 24C yeast specific => Ceramide 2 Phytosphingosinen C240 + H+ + 1D-myo-Inositol 1-phosphate | cytosol | - | ISC1 [YER019W] | -
Mannose inositol phosphorylceramide synthase  ceramide 2  24C   yeast specific | GDP-D-mannose + 0.01 Inositol phosphorylceramide ceramide 2 24C yeast specific => GDP + H+ + 0.01 Mannose inositol phosphorylceramide ceramide 2 24C yeast specific | cytosol | - | (CSG2 [YBR036C] and SUR1 [YPL057C]) or (CSG2 [YBR036C] and CSH1 [YBR161W]) | -
Mannose  inositol P 2 ceramide synthase  ceramide 2  26C   yeast specific | 0.01 Mannose inositol phosphorylceramide ceramide 2 24C yeast specific + 0.01 Phosphatidyl 1D myo inositol yeast specific => 0.01 1 2 Diacylglycerol yeast specific + 0.01 Mannose inositol P 2 ceramide ceramide 2 24C yeast specific | cytosol | - | IPT1 [YDR072C] | -
Mannose  inositol P 2 ceramide  ceramide 2  24C  phospholipase C | H2O + 0.01 Mannose inositol P 2 ceramide ceramide 2 24C yeast specific => Ceramide 2 Phytosphingosinen C240 + H+ + Mannose inositol P 2 | cytosol | - | ISC1 [YER019W] | -
Mannose inositol phosphorylceramide  ceramide 2  24C  phospholipase C | H2O + 0.01 Mannose inositol phosphorylceramide ceramide 2 24C yeast specific => Ceramide 2 Phytosphingosinen C240 + H+ + Mannose 1D myo Inositol 1 phosphate | cytosol | - | ISC1 [YER019W] | -
Ceramide 1 hydroxylase  24C | Ceramide 1 Sphinganinen C240 + H+ + NADPH + O2 => Ceramide 2 Phytosphingosinen C240 + H2O + NADP+ | cytosol | - | SCS7 [YMR272C] | -
Inositol phosphorylceramide synthase  ceramide 1  24C   yeast specific | Ceramide 1 Sphinganinen C240 + 0.01 Phosphatidyl 1D myo inositol yeast specific => 0.01 1 2 Diacylglycerol yeast specific + 0.01 Inositol phosphorylceramide ceramide 1 24C yeast specific | cytosol | - | AUR1 [YKL004W] | -
Inositol phosphorylceramide  ceramide 1  24C  phospholipase C | H2O + 0.01 Inositol phosphorylceramide ceramide 1 24C yeast specific => Ceramide 1 Sphinganinen C240 + H+ + 1D-myo-Inositol 1-phosphate | cytosol | - | ISC1 [YER019W] | -
Mannose inositiol phophorylceramide synthase  ceramide 1  24C   yeast specific | GDP-D-mannose + 0.01 Inositol phosphorylceramide ceramide 1 24C yeast specific => GDP + H+ + 0.01 Mannose inositol phosphorylceramide ceramide 1 24C yeast specific | cytosol | - | (CSG2 [YBR036C] and SUR1 [YPL057C]) or (CSG2 [YBR036C] and CSH1 [YBR161W]) | -
Mannose  inositol P 2 ceramide synthase  ceramide 1  24C   yeast specific | 0.01 Mannose inositol phosphorylceramide ceramide 1 24C yeast specific + 0.01 Phosphatidyl 1D myo inositol yeast specific => 0.01 1 2 Diacylglycerol yeast specific + 0.01 Mannose inositol P 2 ceramide ceramide 1 24C yeast specific | cytosol | - | IPT1 [YDR072C] | -
Mannose  inositol P 2 ceramide  ceramide 1  24C  phospholipase C | H2O + 0.01 Mannose inositol P 2 ceramide ceramide 1 24C yeast specific => Ceramide 1 Sphinganinen C240 + H+ + Mannose inositol P 2 | cytosol | - | ISC1 [YER019W] | -
Mannose inositol phosphorylceramide  ceramide 1  24C  phospholipase C | H2O + 0.01 Mannose inositol phosphorylceramide ceramide 1 24C yeast specific => Ceramide 1 Sphinganinen C240 + H+ + Mannose 1D myo Inositol 1 phosphate | cytosol | - | ISC1 [YER019W] | -
Ceramide 1 synthase  26C | Hexacosanoyl CoA n C260CoA + Sphinganine => Ceramide 1 Sphinganinen C260 + CoA + H+ | cytosol | - | LAC1 [YKL008C] or LAG1 [YHL003C] | -
Ceramide 1 hydroxylase  26C | Ceramide 1 Sphinganinen C260 + H+ + NADPH + O2 => Ceramide 2 Phytosphingosinen C260 + H2O + NADP+ | cytosol | - | SUR2 [YDR297W] | -
Ceramide 3 synthase  26C | Ceramide 2 Phytosphingosinen C260 + H+ + NADPH + O2 => Ceramide 3 Phytosphingosinen C260OH + H2O + NADP+ | cytosol | - | SCS7 [YMR272C] | -
Inositol phosphorylceramide synthase  ceramide 3  26C   yeast specific | Ceramide 3 Phytosphingosinen C260OH + 0.01 Phosphatidyl 1D myo inositol yeast specific => 0.01 1 2 Diacylglycerol yeast specific + 0.01 Inositol phosphorylceramide ceramide 3 26C yeast specific | cytosol | - | AUR1 [YKL004W] | -
Inositol phosphorylceramide  ceramide 3  26C  phospholipase C | H2O + 0.01 Inositol phosphorylceramide ceramide 3 26C yeast specific => Ceramide 3 Phytosphingosinen C260OH + H+ + 1D-myo-Inositol 1-phosphate | cytosol | - | ISC1 [YER019W] | -
Mannose inositol phosphorylceramide synthase  ceramide 3  26C   yeast specific | GDP-D-mannose + 0.01 Inositol phosphorylceramide ceramide 3 26C yeast specific => GDP + H+ + 0.01 Mannose inositol phosphorylceramide ceramide 3 26C | cytosol | - | (CSG2 [YBR036C] and SUR1 [YPL057C]) or (CSG2 [YBR036C] and CSH1 [YBR161W]) | -
Mannose  inositol P 2 ceramide synthase  ceramide 3  26C   yeast specific | 0.01 Mannose inositol phosphorylceramide ceramide 3 26C + 0.01 Phosphatidyl 1D myo inositol yeast specific => 0.01 1 2 Diacylglycerol yeast specific + 0.01 Mannose inositol P 2 ceramide ceramide 3 26C yeast specific | cytosol | - | IPT1 [YDR072C] | -
Mannose  inositol P 2 ceramide  ceramide 3  26C  phospholipase C | H2O + 0.01 Mannose inositol P 2 ceramide ceramide 3 26C yeast specific => Ceramide 3 Phytosphingosinen C260OH + H+ + Mannose inositol P 2 | cytosol | - | ISC1 [YER019W] | -
Mannose inositol phosphorylceramide  ceramide 3  26C  phospholipase C | H2O + 0.01 Mannose inositol phosphorylceramide ceramide 3 26C => Ceramide 3 Phytosphingosinen C260OH + H+ + Mannose 1D myo Inositol 1 phosphate | cytosol | - | ISC1 [YER019W] | -
Inositol phosphoryceramide synthase  ceramide 2  26C   yeast specific | Ceramide 2 Phytosphingosinen C260 + 0.01 Phosphatidyl 1D myo inositol yeast specific => 0.01 1 2 Diacylglycerol yeast specific + 0.01 Inositol phosphorylceramide ceramide 2 26C yeast specific | cytosol | - | AUR1 [YKL004W] | -
Inositol phosphorylceramide  ceramide 2  26C  phospholipase C | H2O + 0.01 Inositol phosphorylceramide ceramide 2 26C yeast specific => Ceramide 2 Phytosphingosinen C260 + H+ + 1D-myo-Inositol 1-phosphate | cytosol | - | ISC1 [YER019W] | -
Mannose inositol phosphorylceramide synthase  ceramide 2  26C   yeast specific | GDP-D-mannose + 0.01 Inositol phosphorylceramide ceramide 2 26C yeast specific => GDP + H+ + 0.01 Mannose inositol phosphorylceramide ceramide 2 26C yeast specific | cytosol | - | (CSG2 [YBR036C] and SUR1 [YPL057C]) or (CSG2 [YBR036C] and CSH1 [YBR161W]) | -
Mannose  inositol P 2 ceramide synthase  ceramide 2  24C   yeast specific | 0.01 Mannose inositol phosphorylceramide ceramide 2 26C yeast specific + 0.01 Phosphatidyl 1D myo inositol yeast specific => 0.01 1 2 Diacylglycerol yeast specific + 0.01 Mannose inositol P 2 ceramide ceramide 2 26C yeast specific | cytosol | - | IPT1 [YDR072C] | -
Mannose  inositol P 2 ceramide  ceramide 2  26C  phospholipase C | H2O + 0.01 Mannose inositol P 2 ceramide ceramide 2 26C yeast specific => Ceramide 2 Phytosphingosinen C260 + H+ + Mannose inositol P 2 | cytosol | - | ISC1 [YER019W] | -
Mannose inositol phosphorylceramide  ceramide 2  26C  phospholipase C | H2O + 0.01 Mannose inositol phosphorylceramide ceramide 2 26C yeast specific => Ceramide 2 Phytosphingosinen C260 + H+ + Mannose 1D myo Inositol 1 phosphate | cytosol | - | ISC1 [YER019W] | -
Ceramide 1 hydroxylase  26C | Ceramide 1 Sphinganinen C260 + H+ + NADPH + O2 => Ceramide 2 Phytosphingosinen C260 + H2O + NADP+ | cytosol | - | SCS7 [YMR272C] | -
Inositol phosphorylceramide synthase  ceramide 1  26C   yeast specific | Ceramide 1 Sphinganinen C260 + 0.01 Phosphatidyl 1D myo inositol yeast specific => 0.01 1 2 Diacylglycerol yeast specific + 0.01 Inositol phosphorylceramide ceramide 1 26C yeast specific | cytosol | - | AUR1 [YKL004W] | -
Inositol phosphorylceramide  ceramide 1  26C  phospholipase C | H2O + 0.01 Inositol phosphorylceramide ceramide 1 26C yeast specific => Ceramide 1 Sphinganinen C260 + H+ + 1D-myo-Inositol 1-phosphate | cytosol | - | ISC1 [YER019W] | -
Mannose inositol phosphorylceramide synthase  ceramide 1  26C   yeast specific | GDP-D-mannose + 0.01 Inositol phosphorylceramide ceramide 1 26C yeast specific => GDP + H+ + 0.01 Mannose inositol phosphorylceramide ceramide 1 26C yeast specific | cytosol | - | (CSG2 [YBR036C] and SUR1 [YPL057C]) or (CSG2 [YBR036C] and CSH1 [YBR161W]) | -
Mannose  inositol P 2 ceramide synthase  ceramide 1  26C   yeast specific | 0.01 Mannose inositol phosphorylceramide ceramide 1 26C yeast specific + 0.01 Phosphatidyl 1D myo inositol yeast specific => 0.01 1 2 Diacylglycerol yeast specific + 0.01 Mannose inositol P 2 ceramide ceramide 1 26C yeast specific | cytosol | - | IPT1 [YDR072C] | -
Mannose  inositol P 2 ceramide  ceramide 1  26C  phospholipase C | H2O + 0.01 Mannose inositol P 2 ceramide ceramide 1 26C yeast specific => Ceramide 1 Sphinganinen C260 + H+ + Mannose inositol P 2 | cytosol | - | ISC1 [YER019W] | -
Mannose inositol phosphorylceramide  ceramide 1  26C  phospholipase C | H2O + 0.01 Mannose inositol phosphorylceramide ceramide 1 26C yeast specific => Ceramide 1 Sphinganinen C260 + H+ + Mannose 1D myo Inositol 1 phosphate | cytosol | - | ISC1 [YER019W] | -
Phytosphingosine synthesis | H+ + NADPH + O2 + Sphinganine => H2O + NADP+ + Phytosphingosine | cytosol | 1.14.13.169 | SUR2 [YDR297W] | -
Ceramide 2 synthase  24C | Phytosphingosine + Tetracosanoyl CoA n C240CoA => Ceramide 2 Phytosphingosinen C240 + CoA + H+ | cytosol | - | LAC1 [YKL008C] or LAG1 [YHL003C] | -
Ceramide 2 synthase  26C | Hexacosanoyl CoA n C260CoA + Phytosphingosine => Ceramide 2 Phytosphingosinen C260 + CoA + H+ | cytosol | - | LAC1 [YKL008C] or LAG1 [YHL003C] | -
Sphingolipid long chain base kinase  phytosphingosine | ATP + Phytosphingosine => ADP + H+ + Phytosphingosine 1 phosphate | cytosol | 2.7.1.91 | LCB4 [YOR171C] or LCB5 [YLR260W] | -
Phytosphingosine phosphate lyase | Phytosphingosine 1 phosphate => 2 Hydroxy hexadecanal + Ethanolamine phosphate | cytosol | 4.1.2.27 | DPL1 [YDR294C] | -
Sphingolipid long chain base kinase  sphinganine | ATP + Sphinganine => ADP + H+ + Sphinganine 1 phosphate | cytosol | 2.7.1.91 | LCB5 [YLR260W] or LCB4 [YOR171C] | -
Sphinganine phosphate lyase | Sphinganine 1 phosphate => Ethanolamine phosphate + Hexadecanal | cytosol | 4.1.2.27 | DPL1 [YDR294C] | -